# Biosynthesis of secondary metabolites - Sphingobium indicum B90A (part 3 of 3)
KEGG pathway sinb01110
Organism: Sphingobium indicum B90A (Prokaryotes > Bacteria > Alphaproteobacteria > Sphingobium)
Derived from the reference map by orthology, which does not show that the pathway is active here.

Further reactions:
  L-Glutamate 5-semialdehyde <=> L-Glutamyl 5-phosphate. L-Glutamate 5-semialdehyde + Orthophosphate + NADP+ <=> L-Glutamyl 5-phosphate + NADPH + H+ (R03313, EC 1.2.1.41). Catalysed by glutamate-5-semialdehyde dehydrogenase: proA (SIDU_16375).
  N-Acetyl-L-glutamate 5-semialdehyde <=> N-Acetyl-L-glutamate 5-phosphate. N-Acetyl-L-glutamate 5-semialdehyde + Orthophosphate + NADP+ <=> N-Acetyl-L-glutamate 5-phosphate + NADPH + H+ (R03443, EC 1.2.1.38). Catalysed by N-acetyl-gamma-glutamyl-phosphate reductase: SIDU_07980.
  L-Ornithine <=> Putrescine. L-Ornithine <=> Putrescine + CO2 (R00670, EC 4.1.1.17). Catalysed by ornithine decarboxylase: SIDU_05710.
  sn-Glycerol 3-phosphate <=> Glycerone phosphate. sn-Glycerol 3-phosphate + NAD+ <=> Glycerone phosphate + NADH + H+ (R00842, EC 1.1.1.94). Catalysed by glycerol-3-phosphate dehydrogenase (NAD(P)+): SIDU_14545.
  sn-Glycerol 3-phosphate <=> Glycerone phosphate. sn-Glycerol 3-phosphate + NADP+ <=> Glycerone phosphate + NADPH + H+ (R00844, EC 1.1.1.94). Catalysed by glycerol-3-phosphate dehydrogenase (NAD(P)+): SIDU_14545.
  sn-Glycerol 3-phosphate <=> Glycerone phosphate. sn-Glycerol 3-phosphate + FAD <=> Glycerone phosphate + FADH2 (R00848, EC 1.1.5.3). Catalysed by glycerol-3-phosphate dehydrogenase: SIDU_10170.
  sn-Glycerol 3-phosphate <=> 1-Acyl-sn-glycerol 3-phosphate. Acyl phosphate + sn-Glycerol 3-phosphate <=> 1-Acyl-sn-glycerol 3-phosphate + Orthophosphate (R12241, EC 2.3.1.275). Catalysed by acyl phosphate:glycerol-3-phosphate acyltransferase: SIDU_05755.
  D-Ribulose 5-phosphate <=> D-Xylulose 5-phosphate (R01529, EC 5.1.3.1). Catalysed by ribulose-phosphate 3-epimerase: SIDU_14065.
  2-Polyprenyl-6-methoxyphenol <=> 2-Polyprenyl-6-methoxy-1,4-benzoquinone. 2-Polyprenyl-6-methoxyphenol + Oxygen <=> 2-Polyprenyl-6-methoxy-1,4-benzoquinone + H2O (R08773, EC 1.14.13.-). Catalysed by 2-octaprenyl-6-methoxyphenol hydroxylase: SIDU_16350.
  2-Polyprenyl-6-methoxy-1,4-benzoquinone <=> 2-Polyprenyl-3-methyl-6-methoxy-1,4-benzoquinone. 2-Polyprenyl-6-methoxy-1,4-benzoquinone + S-Adenosyl-L-methionine <=> 2-Polyprenyl-3-methyl-6-methoxy-1,4-benzoquinone + S-Adenosyl-L-homocysteine (R08774). Catalysed by demethylmenaquinone methyltransferase / 2-methoxy-6-polyprenyl-1,4-benzoquinol methylase: ubiE.
  2-Polyprenyl-3-methyl-6-methoxy-1,4-benzoquinone <=> 2-Polyprenyl-3-methyl-5-hydroxy-6-methoxy-1,4-benzoquinone. 2-Polyprenyl-3-methyl-6-methoxy-1,4-benzoquinone + Reduced acceptor + Oxygen <=> 2-Polyprenyl-3-methyl-5-hydroxy-6-methoxy-1,4-benzoquinone + Acceptor + H2O (R08775, EC 1.14.13.-). Catalysed by 3-demethoxyubiquinol 3-hydroxylase: SIDU_00480.
  D-Fructose 1,6-bisphosphate <=> Glycerone phosphate + D-Glyceraldehyde 3-phosphate (R01068, EC 4.1.2.13). Catalysed by fructose-bisphosphate aldolase, class I: SIDU_07725.
  D-Glyceraldehyde 3-phosphate <=> Glycerone phosphate (R01015, EC 5.3.1.1). Catalysed by triosephosphate isomerase (TIM): SIDU_06575.
  D-Glyceraldehyde 3-phosphate <=> 3-Phospho-D-glyceroyl phosphate. D-Glyceraldehyde 3-phosphate + Orthophosphate + NAD+ <=> 3-Phospho-D-glyceroyl phosphate + NADH + H+ (R01061, EC 1.2.1.12). Catalysed by glyceraldehyde 3-phosphate dehydrogenase (phosphorylating): gapA (SIDU_07735).
  D-Glyceraldehyde 3-phosphate + D-Fructose 6-phosphate <=> D-Erythrose 4-phosphate + D-Xylulose 5-phosphate. D-Fructose 6-phosphate + D-Glyceraldehyde 3-phosphate <=> D-Erythrose 4-phosphate + D-Xylulose 5-phosphate (R01067, EC 2.2.1.1). Catalysed by transketolase: SIDU_07740.
  D-Glyceraldehyde 3-phosphate + Sedoheptulose 7-phosphate <=> D-Xylulose 5-phosphate + D-Ribose 5-phosphate. Sedoheptulose 7-phosphate + D-Glyceraldehyde 3-phosphate <=> D-Ribose 5-phosphate + D-Xylulose 5-phosphate (R01641, EC 2.2.1.1). Catalysed by transketolase: SIDU_07740.
  D-Ribose 5-phosphate <=> 5-Phospho-alpha-D-ribose 1-diphosphate. ATP + D-Ribose 5-phosphate <=> AMP + 5-Phospho-alpha-D-ribose 1-diphosphate (R01049, EC 2.7.6.1). Catalysed by ribose-phosphate pyrophosphokinase: SIDU_12160, SIDU_14505.
  D-Ribose 5-phosphate <=> D-Ribulose 5-phosphate (R01056, EC 5.3.1.6). Catalysed by ribose 5-phosphate isomerase B: SIDU_04470.
  D-Glyceraldehyde 3-phosphate + Sedoheptulose 7-phosphate <=> D-Erythrose 4-phosphate + D-Fructose 6-phosphate. Sedoheptulose 7-phosphate + D-Glyceraldehyde 3-phosphate <=> D-Erythrose 4-phosphate + D-Fructose 6-phosphate (R08575, EC 2.2.1.2). Catalysed by transaldolase: SIDU_01445.
  D-Fructose 6-phosphate <=> D-Fructose 1,6-bisphosphate. D-Fructose 1,6-bisphosphate + H2O <=> D-Fructose 6-phosphate + Orthophosphate (R00762, EC 3.1.3.11). Catalysed by fructose-1,6-bisphosphatase I: SIDU_08495; fructose-1,6-bisphosphatase II / sedoheptulose-1,7-bisphosphatase: glpX (SIDU_10150).
  2-Oxoadipate <=> Glutaryl-CoA. 2-Oxoadipate + CoA + NAD+ <=> Glutaryl-CoA + CO2 + NADH + H+ (R01933, EC 1.2.1.-). Catalysed by dihydrolipoyl dehydrogenase: SIDU_02865, SIDU_05045; 2-oxoglutarate dehydrogenase E2 component (dihydrolipoamide succinyltransferase): SIDU_02855.
  Indole <=> L-Tryptophan. L-Serine + Indole <=> L-Tryptophan + H2O (R00674, EC 4.2.1.20). Catalysed by tryptophan synthase alpha chain: trpA; tryptophan synthase beta chain: SIDU_04685.
  Agmatine <=> N-Carbamoylputrescine. Agmatine + H2O <=> N-Carbamoylputrescine + Ammonia (R01416, EC 3.5.3.12). Catalysed by agmatine deiminase: SIDU_04425.
  Agmatine <=> N1-[(S)-3-amino-3-carboxypropyl]agmatine. N1-[(S)-3-amino-3-carboxypropyl]agmatine + NADP+ + H2O <=> Agmatine + L-Aspartate 4-semialdehyde + NADPH + H+ (R13291, EC 1.5.1.55). Catalysed by carboxyaminopropylagmatine dehydrogenase: SIDU_05720.
  N1-[(S)-3-amino-3-carboxypropyl]agmatine <=> N1-(3-Aminopropyl)agmatine. N1-[(S)-3-amino-3-carboxypropyl]agmatine <=> N1-(3-Aminopropyl)agmatine + CO2 (R13284, EC 4.1.1.127). Catalysed by carboxyaminopropylagmatine decarboxylase: SIDU_05715.
  Propanoyl-CoA <=> (S)-Methylmalonyl-CoA. ATP + Propanoyl-CoA + HCO3- <=> ADP + Orthophosphate + (S)-Methylmalonyl-CoA (R01859, EC 6.4.1.3). Catalysed by propionyl-CoA carboxylase alpha subunit: SIDU_05830; propionyl-CoA carboxylase beta subunit: SIDU_05810.
  Prephenate <=> 3-(4-Hydroxyphenyl)pyruvate. Prephenate + NAD+ <=> 3-(4-Hydroxyphenyl)pyruvate + CO2 + NADH + H+ (R01728, EC 1.3.1.12). Catalysed by cyclohexadieny/prephenate dehydrogenase: SIDU_15170.
  Isocitrate <=> Oxalosuccinate. Isocitrate + NADP+ <=> Oxalosuccinate + NADPH + H+ (R01899, EC 1.1.1.42). Catalysed by isocitrate dehydrogenase: SIDU_02905.
  Oxalosuccinate <=> 2-Oxoglutarate. Oxalosuccinate <=> 2-Oxoglutarate + CO2 (R00268, EC 1.1.1.42). Catalysed by isocitrate dehydrogenase: SIDU_02905.
  (S)-Malate <=> Fumarate. (S)-Malate <=> Fumarate + H2O (R01082, EC 4.2.1.2). Catalysed by fumarate hydratase, class I: SIDU_13075; fumarate hydratase, class II: SIDU_06835.
  D-Glucose 1-phosphate <=> alpha-D-Glucose 6-phosphate (R00959, EC 5.4.2.2). Catalysed by phosphoglucomutase: SIDU_05425.
  alpha-D-Glucose 6-phosphate <=> beta-D-Glucose 6-phosphate (R02739, EC 5.3.1.9). Catalysed by glucose-6-phosphate isomerase: SIDU_05790.
  beta-D-Glucose 6-phosphate <=> D-Glucono-1,5-lactone 6-phosphate. beta-D-Glucose 6-phosphate + NADP+ <=> D-Glucono-1,5-lactone 6-phosphate + NADPH + H+ (R02736, EC 1.1.1.363, 1.1.1.49). Catalysed by glucose-6-phosphate 1-dehydrogenase: SIDU_04930, SIDU_16590.
  D-Glucono-1,5-lactone 6-phosphate <=> 6-Phospho-D-gluconate. D-Glucono-1,5-lactone 6-phosphate + H2O <=> 6-Phospho-D-gluconate (R02035, EC 3.1.1.31). Catalysed by 6-phosphogluconolactonase: SIDU_16595.
  beta-D-Glucose 6-phosphate <=> D-Glucono-1,5-lactone 6-phosphate. beta-D-Glucose 6-phosphate + NAD+ <=> D-Glucono-1,5-lactone 6-phosphate + NADH + H+ (R10907, EC 1.1.1.363). Catalysed by glucose-6-phosphate 1-dehydrogenase: SIDU_04930, SIDU_16590.
  alpha-D-Glucose 6-phosphate <=> beta-D-Fructose 6-phosphate (R02740, EC 5.3.1.9). Catalysed by glucose-6-phosphate isomerase: SIDU_05790.
  alpha-D-Glucose 6-phosphate <=> D-Fructose 6-phosphate (R13199, EC 5.3.1.9). Catalysed by glucose-6-phosphate isomerase: SIDU_05790.
  D-Glucose 1-phosphate <=> D-Glucose 6-phosphate (R08639, EC 5.4.2.2). Catalysed by phosphoglucomutase: SIDU_05425.
  D-Glucose 6-phosphate <=> D-Glucose. ATP + D-Glucose <=> ADP + D-Glucose 6-phosphate (R00299, EC 2.7.1.2). Catalysed by glucokinase: SIDU_04920, SIDU_16605.
  D-Glucono-1,5-lactone <=> D-Gluconic acid. D-Glucono-1,5-lactone + H2O <=> D-Gluconic acid (R01519, EC 3.1.1.17). Catalysed by gluconolactonase: SIDU_17630.
  D-Glucose <=> D-Glucono-1,5-lactone. D-Glucose + Ubiquinone <=> D-Glucono-1,5-lactone + Ubiquinol (R06620, EC 1.1.5.2). Catalysed by quinoprotein glucose dehydrogenase: SIDU_17640, SIDU_17660.
  D-Glucose 6-phosphate <=> D-Fructose 6-phosphate (R00771, EC 5.3.1.9). Catalysed by glucose-6-phosphate isomerase: SIDU_05790.
  D-Glucose 6-phosphate <=> 1D-myo-Inositol 3-phosphate (R07324, EC 5.5.1.4). Catalysed by myo-inositol-1-phosphate synthase: SIDU_08685.
  1D-myo-Inositol 3-phosphate <=> myo-Inositol. 1D-myo-Inositol 3-phosphate + H2O <=> myo-Inositol + Orthophosphate (R01187, EC 3.1.3.25). Catalysed by myo-inositol-1(or 4)-monophosphatase: SIDU_07695, SIDU_15350.
  Starch <=> D-Glucose 1-phosphate. Starch + Orthophosphate <=> Amylose + D-Glucose 1-phosphate (R02111, EC 2.4.1.1). Catalysed by glycogen phosphorylase: SIDU_04375.
  alpha,alpha-Trehalose <=> D-Glucose. alpha,alpha-Trehalose + H2O <=> 2 D-Glucose (R00010, EC 3.2.1.28). Catalysed by alpha,alpha-trehalase: SIDU_14350.
  L-Homoserine <=> O-Succinyl-L-homoserine. Succinyl-CoA + L-Homoserine <=> CoA + O-Succinyl-L-homoserine (R01777, EC 2.3.1.46). Catalysed by homoserine O-acetyltransferase/O-succinyltransferase: metX (SIDU_15155); homoserine O-succinyltransferase/O-acetyltransferase: SIDU_01530.
  O-Succinyl-L-homoserine <=> Succinate + L-Cystathionine. O-Succinyl-L-homoserine + L-Cysteine <=> L-Cystathionine + Succinate (R03260, EC 2.5.1.48). Catalysed by cystathionine gamma-synthase: SIDU_01785.
  Succinate <=> Succinyl-CoA. ATP + Succinate + CoA <=> ADP + Orthophosphate + Succinyl-CoA (R00405, EC 6.2.1.5). Catalysed by succinyl-CoA synthetase alpha subunit: SIDU_02845; succinyl-CoA synthetase beta subunit: sucC (SIDU_08450).
  Succinate <=> Fumarate. Quinone + Succinate <=> Hydroquinone + Fumarate (R02164, EC 1.3.5.1). Catalysed by succinate dehydrogenase flavoprotein subunit: SIDU_08870; succinate dehydrogenase iron-sulfur subunit: SIDU_02825; succinate dehydrogenase cytochrome b subunit: SIDU_08880; succinate dehydrogenase membrane anchor subunit: SIDU_08875.
  Succinate <=> Succinyl-CoA. Succinyl-CoA + Acetate <=> Acetyl-CoA + Succinate (R10343, EC 2.8.3.18). Catalysed by succinyl-CoA:acetate CoA-transferase: SIDU_13960.
  L-Threonine <=> Glycine. L-Threonine <=> Glycine + Acetaldehyde (R00751, EC 4.1.2.48). Catalysed by threonine aldolase: SIDU_16340.
  L-Threonine <=> 2-Oxobutanoate. L-Threonine <=> 2-Oxobutanoate + Ammonia (R00996, EC 4.3.1.19). Catalysed by threonine dehydratase: SIDU_07005.
  Links Echinenone and 3'-Hydroxyechinenone. Echinenone + 2 Reduced ferredoxin + H+ + Oxygen <=> 3'-Hydroxyechinenone + 2 Oxidized ferredoxin + H2O (R07561, EC 1.14.15.24). Catalysed by beta-carotene 3-hydroxylase: SIDU_10345.
  Links 3'-Hydroxyechinenone and Adonixanthin. 3'-Hydroxyechinenone + 2 Reduced ferredoxin + H+ + Oxygen <=> Adonixanthin + 2 Oxidized ferredoxin + H2O (R07569, EC 1.14.15.24). Catalysed by beta-carotene 3-hydroxylase: SIDU_10345.
  Echinenone <=> 3-Hydroxyechinenone. Echinenone + 2 Reduced ferredoxin + H+ + Oxygen <=> 3-Hydroxyechinenone + 2 Oxidized ferredoxin + H2O (R07562, EC 1.14.15.24). Catalysed by beta-carotene 3-hydroxylase: SIDU_10345.
  3-Hydroxyechinenone <=> Adonixanthin. 3-Hydroxyechinenone + 2 Reduced ferredoxin + H+ + Oxygen <=> Adonixanthin + 2 Oxidized ferredoxin + H2O (R07570, EC 1.14.15.24). Catalysed by beta-carotene 3-hydroxylase: SIDU_10345.
  Penicillin <=> Penicilloic acid. Penicillin + H2O <=> Penicilloic acid (R06363, EC 3.5.2.6). Catalysed by beta-lactamase class A: SIDU_00310, SIDU_12880.
  Fe-coproporphyrin III <=> Coproporphyrin III. Fe-coproporphyrin III + 2 H+ <=> Coproporphyrin III + Fe2+ (R11329, EC 4.99.1.9). Catalysed by protoporphyrin/coproporphyrin ferrochelatase: hemH.
  Aminofructose 6-phosphate <=> Iminoerythrose 4-phosphate. Aminofructose 6-phosphate + D-Ribose 5-phosphate <=> Iminoerythrose 4-phosphate + Sedoheptulose 7-phosphate (R06590, EC 2.2.1.1). Catalysed by transketolase: SIDU_07740.
  AMP <=> ADP. ATP + AMP <=> 2 ADP (R00127, EC 2.7.4.3). Catalysed by adenylate kinase: SIDU_10530.
  IMP <=> 1-(5'-Phosphoribosyl)-5-formamido-4-imidazolecarboxamide. IMP + H2O <=> 1-(5'-Phosphoribosyl)-5-formamido-4-imidazolecarboxamide (R01127, EC 3.5.4.10). Catalysed by phosphoribosylaminoimidazolecarboxamide formyltransferase / IMP cyclohydrolase: purH (SIDU_14610).
  IMP <=> Xanthosine 5'-phosphate. IMP + NAD+ + H2O <=> Xanthosine 5'-phosphate + NADH + H+ (R01130, EC 1.1.1.205). Catalysed by IMP dehydrogenase: SIDU_02345.
  Xanthosine 5'-phosphate <=> Xanthosine. Xanthosine 5'-phosphate + H2O <=> Xanthosine + Orthophosphate (R02719, EC 3.1.3.5). Catalysed by 5'/3'-nucleotidase: SIDU_07940.
  L-Asparagine <=> L-Aspartate. L-Asparagine + H2O <=> L-Aspartate + Ammonia (R00485, EC 3.5.1.1). Catalysed by L-asparaginase: SIDU_02310; L-asparaginase / beta-aspartyl-peptidase: SIDU_15090.
  Sulfate <=> Adenylyl sulfate. ATP + Sulfate <=> Diphosphate + Adenylyl sulfate (R00529, EC 2.7.7.4). Catalysed by bifunctional enzyme CysN/CysC: SIDU_18235; sulfate adenylyltransferase subunit 2: SIDU_18240.
  L-Asparagine <=> L-Aspartate. ATP + L-Aspartate + L-Glutamine + H2O <=> AMP + Diphosphate + L-Asparagine + L-Glutamate (R00578, EC 6.3.5.4). Catalysed by asparagine synthase (glutamine-hydrolysing): SIDU_07055.
  Ethanol <=> Acetaldehyde. Ethanol + NAD+ <=> Acetaldehyde + NADH + H+ (R00754, EC 1.1.1.1). Catalysed by S-(hydroxymethyl)glutathione dehydrogenase / alcohol dehydrogenase: SIDU_11965, SIDU_13870; alcohol dehydrogenase, propanol-preferring: SIDU_12270.
  5-Phosphoribosylamine <=> 5-Phospho-alpha-D-ribose 1-diphosphate. 5-Phosphoribosylamine + Diphosphate + L-Glutamate <=> L-Glutamine + 5-Phospho-alpha-D-ribose 1-diphosphate + H2O (R01072, EC 2.4.2.14). Catalysed by amidophosphoribosyltransferase: SIDU_05585.
  L-Leucine <=> 4-Methyl-2-oxopentanoate. L-Leucine + 2-Oxoglutarate <=> 4-Methyl-2-oxopentanoate + L-Glutamate (R01090, EC 2.6.1.42). Catalysed by branched-chain amino acid aminotransferase: SIDU_16345.
  Butanoyl-CoA <=> Crotonoyl-CoA. Butanoyl-CoA + FAD <=> FADH2 + Crotonoyl-CoA (R01175, EC 1.3.8.7). Catalysed by acyl-CoA dehydrogenase: SIDU_01355, SIDU_11335, SIDU_11985, SIDU_16845, SIDU_16930, SIDU_17880.
  alpha-D-Glucose <=> beta-D-Glucose (R01602, EC 5.1.3.3). Catalysed by aldose 1-epimerase: SIDU_07870, SIDU_09235.
  beta-D-Glucose <=> beta-D-Glucose 6-phosphate. ATP + beta-D-Glucose <=> ADP + beta-D-Glucose 6-phosphate (R01600, EC 2.7.1.2). Catalysed by glucokinase: SIDU_04920, SIDU_16605.
  Apo-[acyl-carrier protein] <=> Acyl-carrier protein. CoA + Apo-[acyl-carrier protein] <=> Adenosine 3',5'-bisphosphate + Acyl-carrier protein (R01625, EC 2.7.8.7). Catalysed by holo-[acyl-carrier protein] synthase: SIDU_10440, SIDU_16750.
  alpha-D-Glucose <=> alpha-D-Glucose 6-phosphate. ATP + alpha-D-Glucose <=> ADP + alpha-D-Glucose 6-phosphate (R01786, EC 2.7.1.2). Catalysed by glucokinase: SIDU_04920, SIDU_16605.
  (S)-3-Hydroxybutanoyl-CoA <=> Acetoacetyl-CoA. (S)-3-Hydroxybutanoyl-CoA + NAD+ <=> Acetoacetyl-CoA + NADH + H+ (R01975, EC 1.1.1.35). Catalysed by 3-hydroxyacyl-CoA dehydrogenase / enoyl-CoA hydratase / 3-hydroxybutyryl-CoA epimerase: SIDU_04960.
  N-Acetylornithine <=> N-Acetyl-L-glutamate 5-semialdehyde. N-Acetylornithine + 2-Oxoglutarate <=> N-Acetyl-L-glutamate 5-semialdehyde + L-Glutamate (R02283, EC 2.6.1.11). Catalysed by acetylornithine/N-succinyldiaminopimelate aminotransferase: SIDU_12525.
  Prunasin <=> Mandelonitrile. Prunasin + H2O <=> Mandelonitrile + D-Glucose (R02558, EC 3.2.1.21). Catalysed by beta-glucosidase: SIDU_09785, SIDU_11650, SIDU_11655.
  Prunasin <=> Amygdalin. Prunasin + D-Glucose <=> Amygdalin + H2O (R02985, EC 3.2.1.21). Catalysed by beta-glucosidase: SIDU_09785, SIDU_11650, SIDU_11655.
  (S)-3-Hydroxybutanoyl-CoA <=> Crotonoyl-CoA. (S)-3-Hydroxybutanoyl-CoA <=> Crotonoyl-CoA + H2O (R03026, EC 4.2.1.17). Catalysed by enoyl-CoA hydratase: SIDU_04990; 3-hydroxyacyl-CoA dehydrogenase / enoyl-CoA hydratase / 3-hydroxybutyryl-CoA epimerase: SIDU_04960.
  (S)-2-Methylbutanoyl-CoA <=> 2-Methylbut-2-enoyl-CoA. (S)-2-Methylbutanoyl-CoA + Acceptor <=> 2-Methylbut-2-enoyl-CoA + Reduced acceptor (R03172, EC 1.3.8.7). Catalysed by acyl-CoA dehydrogenase: SIDU_01355, SIDU_11335, SIDU_11985, SIDU_16845, SIDU_16930, SIDU_17880.
  Links (S)-2-Methylbutanoyl-CoA and CoA. (S)-2-Methylbutanoyl-CoA + Enzyme N6-(dihydrolipoyl)lysine <=> CoA + [Dihydrolipoyllysine-residue (2-methylpropanoyl)transferase] S-(2-methylbutanoyl)dihydrolipoyllysine (R03174, EC 2.3.1.168). Catalysed by 2-oxoisovalerate dehydrogenase E2 component (dihydrolipoyl transacylase): SIDU_07785.
  5-Phosphoribosylamine <=> 5'-Phosphoribosylglycinamide. ATP + 5-Phosphoribosylamine + Glycine <=> ADP + Orthophosphate + 5'-Phosphoribosylglycinamide (R04144, EC 6.3.4.13). Catalysed by phosphoribosylamine---glycine ligase: SIDU_16125.
  5'-Phosphoribosylglycinamide <=> 5'-Phosphoribosyl-N-formylglycinamide. 10-Formyltetrahydrofolate + 5'-Phosphoribosylglycinamide <=> Tetrahydrofolate + 5'-Phosphoribosyl-N-formylglycinamide (R04325, EC 2.1.2.2). Catalysed by phosphoribosylglycinamide formyltransferase 1: SIDU_00335.
  5'-Phosphoribosyl-N-formylglycinamide <=> 2-(Formamido)-N1-(5'-phosphoribosyl)acetamidine. ATP + 5'-Phosphoribosyl-N-formylglycinamide + L-Glutamine + H2O <=> ADP + Orthophosphate + 2-(Formamido)-N1-(5'-phosphoribosyl)acetamidine + L-Glutamate (R04463, EC 6.3.5.3). Catalysed by phosphoribosylformylglycinamidine synthase subunit PurS: SIDU_07250; phosphoribosylformylglycinamidine synthase subunit PurQ / glutaminase: SIDU_07255; phosphoribosylformylglycinamidine synthase subunit PurL: SIDU_13605.
  2-(Formamido)-N1-(5'-phosphoribosyl)acetamidine <=> Aminoimidazole ribotide. ATP + 2-(Formamido)-N1-(5'-phosphoribosyl)acetamidine <=> ADP + Orthophosphate + Aminoimidazole ribotide (R04208, EC 6.3.3.1). Catalysed by phosphoribosylformylglycinamidine cyclo-ligase: SIDU_00340.
  Aminoimidazole ribotide <=> 5-Carboxyamino-1-(5-phospho-D-ribosyl)imidazole. ATP + Aminoimidazole ribotide + HCO3- <=> ADP + Orthophosphate + 5-Carboxyamino-1-(5-phospho-D-ribosyl)imidazole (R07404, EC 6.3.4.18). Catalysed by 5-(carboxyamino)imidazole ribonucleotide synthase: SIDU_03920.
  5-Carboxyamino-1-(5-phospho-D-ribosyl)imidazole <=> 1-(5-Phospho-D-ribosyl)-5-amino-4-imidazolecarboxylate (R07405, EC 5.4.99.18). Catalysed by 5-(carboxyamino)imidazole ribonucleotide mutase: purE (SIDU_03915).
  1-(5-Phospho-D-ribosyl)-5-amino-4-imidazolecarboxylate <=> 1-(5'-Phosphoribosyl)-5-amino-4-(N-succinocarboxamide)-imidazole. ATP + 1-(5-Phospho-D-ribosyl)-5-amino-4-imidazolecarboxylate + L-Aspartate <=> ADP + Orthophosphate + 1-(5'-Phosphoribosyl)-5-amino-4-(N-succinocarboxamide)-imidazole (R04591, EC 6.3.2.6). Catalysed by phosphoribosylaminoimidazole-succinocarboxamide synthase: SIDU_07240.
  1-(5'-Phosphoribosyl)-5-amino-4-(N-succinocarboxamide)-imidazole <=> 1-(5'-Phosphoribosyl)-5-amino-4-imidazolecarboxamide. 1-(5'-Phosphoribosyl)-5-amino-4-(N-succinocarboxamide)-imidazole <=> Fumarate + 1-(5'-Phosphoribosyl)-5-amino-4-imidazolecarboxamide (R04559, EC 4.3.2.2). Catalysed by adenylosuccinate lyase: SIDU_07825.
  1-(5'-Phosphoribosyl)-5-amino-4-imidazolecarboxamide <=> 1-(5'-Phosphoribosyl)-5-formamido-4-imidazolecarboxamide. 10-Formyltetrahydrofolate + 1-(5'-Phosphoribosyl)-5-amino-4-imidazolecarboxamide <=> Tetrahydrofolate + 1-(5'-Phosphoribosyl)-5-formamido-4-imidazolecarboxamide (R04560, EC 2.1.2.3). Catalysed by phosphoribosylaminoimidazolecarboxamide formyltransferase / IMP cyclohydrolase: purH.
  (2S,3S)-3-Hydroxy-2-methylbutanoyl-CoA <=> 2-Methylacetoacetyl-CoA. (2S,3S)-3-Hydroxy-2-methylbutanoyl-CoA + NAD+ <=> 2-Methylacetoacetyl-CoA + NADH + H+ (R04203, EC 1.1.1.35). Catalysed by 3-hydroxyacyl-CoA dehydrogenase / enoyl-CoA hydratase / 3-hydroxybutyryl-CoA epimerase: SIDU_04960.
  (2S,3S)-3-Hydroxy-2-methylbutanoyl-CoA <=> 2-Methylbut-2-enoyl-CoA. (2S,3S)-3-Hydroxy-2-methylbutanoyl-CoA <=> 2-Methylbut-2-enoyl-CoA + H2O (R04204, EC 4.2.1.17). Catalysed by enoyl-CoA hydratase: SIDU_04990; 3-hydroxyacyl-CoA dehydrogenase / enoyl-CoA hydratase / 3-hydroxybutyryl-CoA epimerase: SIDU_04960.
  2-Octaprenyl-6-methoxy-1,4-benzoquinone <=> 2-Octaprenyl-3-methyl-6-methoxy-1,4-benzoquinone. 2-Octaprenyl-6-methoxy-1,4-benzoquinone + S-Adenosyl-L-methionine <=> 2-Octaprenyl-3-methyl-6-methoxy-1,4-benzoquinone + S-Adenosyl-L-homocysteine (R04990). Catalysed by demethylmenaquinone methyltransferase / 2-methoxy-6-polyprenyl-1,4-benzoquinol methylase: ubiE.
  Ethanol <=> Acetaldehyde. Ethanol + 2 Ferricytochrome c <=> 2 Ferrocytochrome c + Acetaldehyde + 2 H+ (R05198, EC 1.1.2.8). Catalysed by alcohol dehydrogenase (cytochrome c): SIDU_18365.
  2-Octaprenyl-3-methyl-5-hydroxy-6-methoxy-1,4-benzoquinone <=> Ubiquinone-8. 2-Octaprenyl-3-methyl-5-hydroxy-6-methoxy-1,4-benzoquinone + S-Adenosyl-L-methionine <=> Ubiquinone-8 + S-Adenosyl-L-homocysteine (R05614, EC 2.1.1.64). Catalysed by 2-polyprenyl-6-hydroxyphenyl methylase / 3-demethylubiquinone-9 3-methyltransferase: SIDU_02595.
  Lathosterol <=> 7-Dehydrocholesterol. Lathosterol + 2 Ferrocytochrome b5 + Oxygen + 2 H+ <=> 7-Dehydrocholesterol + 2 Ferricytochrome b5 + 2 H2O (R07215, EC 1.14.19.20). Catalysed by Delta7-sterol 5-desaturase: SIDU_00390.
  dTDP-6-deoxy-beta-L-talose <=> dTDP-L-rhamnose (R10279, EC 5.1.3.25). Catalysed by dTDP-L-rhamnose 4-epimerase: SIDU_08665.
  UDP-glucose <=> D-Glucose 1-phosphate. UTP + D-Glucose 1-phosphate <=> Diphosphate + UDP-glucose (R00289, EC 2.7.7.9). Catalysed by UTP--glucose-1-phosphate uridylyltransferase: SIDU_14085.
  UDP-glucose <=> Amylose. UDP-glucose + Amylose <=> UDP + Amylose (R00292, EC 2.4.1.11). Catalysed by glycogen synthase: SIDU_10055.
  D-Fructose <=> D-Fructose 6-phosphate. ATP + D-Fructose <=> ADP + D-Fructose 6-phosphate (R00760, EC 2.7.1.4). Catalysed by fructokinase: SIDU_12425.
  Sucrose <=> D-Fructose. Sucrose + H2O <=> D-Fructose + D-Glucose (R00801, EC 3.2.1.20). Catalysed by alpha-glucosidase: SIDU_08565.
  UDP-glucose <=> alpha,alpha'-Trehalose 6-phosphate. UDP-glucose + alpha-D-Glucose 6-phosphate <=> UDP + alpha,alpha'-Trehalose 6-phosphate (R02737, EC 2.4.1.15). Catalysed by trehalose 6-phosphate synthase: SIDU_07235.
  alpha,alpha'-Trehalose 6-phosphate <=> alpha,alpha-Trehalose. alpha,alpha'-Trehalose 6-phosphate + H2O <=> alpha,alpha-Trehalose + Orthophosphate (R02778, EC 3.1.3.12). Catalysed by trehalose 6-phosphate phosphatase: SIDU_07225.
  (S)-3-Methyl-2-oxopentanoic acid + Enzyme N6-(lipoyl)lysine <=> [Dihydrolipoyllysine-residue (2-methylpropanoyl)transferase] S-(2-methylbutanoyl)dihydrolipoyllysine + CO2 (R04225, EC 1.2.4.4). Catalysed by 2-oxoisovalerate dehydrogenase E1 component subunit alpha: SIDU_07795; 2-oxoisovalerate dehydrogenase E1 component subunit beta: SIDU_07790.
  Prephytoene diphosphate <=> all-trans-Phytoene + Diphosphate (R07270, EC 2.5.1.32). Catalysed by 15-cis-phytoene synthase: SIDU_17145.
  Episterol + 2 Ferrocytochrome b5 + Oxygen + 2 H+ <=> 5,7,24(28)-Ergostatrienol + 2 Ferricytochrome b5 + 2 H2O (R07505). Catalysed by Delta7-sterol 5-desaturase: SIDU_00390.
  Enzyme N6-(dihydrolipoyl)lysine + NAD+ <=> Enzyme N6-(lipoyl)lysine + NADH + H+ (R07618, EC 1.8.1.4). Catalysed by dihydrolipoyl dehydrogenase: SIDU_02865, SIDU_05045.

Other genes on the map:
  SIDU_05460: pyruvate phosphate dikinase [K01006; EC 2.7.9.1]
  SIDU_13160: phosphate acyltransferase [K03621; EC 2.3.1.274]
  SIDU_04420: N-carbamoylputrescine amidase [K12251; EC 3.5.1.53]

Modules complete in this genome:
  Valine/isoleucine biosynthesis, pyruvate => valine / 2-oxobutanoate => isoleucine (M00019)
  Cysteine biosynthesis, serine => cysteine (M00021)
  Shikimate pathway, phosphoenolpyruvate + erythrose-4P => chorismate (M00022)
  Tryptophan biosynthesis, chorismate => tryptophan (M00023)
  Histidine biosynthesis, PRPP => histidine (M00026)
  Glyoxylate cycle (M00012)
  Threonine biosynthesis, aspartate => homoserine => threonine (M00018)
  Lycopene biosynthesis, geranylgeranyl-PP => lycopene (M00097)
  Leucine biosynthesis, 2-oxoisovalerate => 2-oxoisocaproate (M00432)
  Zeaxanthin biosynthesis, lycopene => beta-carotene => zeaxanthin (M01045)
